Alanine, aspartate and glutamate metabolism in Coxiella burnetii RSA 331
Subsystem of 360115.5 (emmamglass/PATHGENN), a genome-scale metabolic model of Coxiella burnetii RSA 331. It holds 16 reactions and 17 genes.
The model file names no subsystems; reactions are grouped by the subsystem or pathway that their identifiers have in BiGG, VMH, KEGG or MetaCyc, so a group may be only a fragment of its pathway.
The model names genes by KEGG entries, such as cbu:CBU_0101. These are probably homologs, not this organism's own genes.

1. L-ASPARTATE-OXIDASE-RXN (rxn32053_c), EC 1.4.3.16, 1.4.3.2
   H2O + O2 + L-Aspartate -> NH3 + Oxaloacetate + H2O2  (cytosol)
   Genes: cbu:CBU_0101

2. 2-Oxosuccinamate amidohydrolase (rxn24177_c), EC 3.5.1.-, 3.5.1.3
   2-Oxosuccinamate + H2O <-> NH3 + Oxaloacetate  (cytosol)
   Genes: hgn:E6W36_08880

3. 2-oxoglutarate-glutamate aminotransferase (rxn30355_c), EC 2.6.1.1
   2-Oxoglutarate + L-Aspartate <-> L-Glutamate + Oxaloacetate  (cytosol)
   Genes: cbs:COXBURSA331_A0630

4. Glucosamine--Fructose-6-Phosphate Aminotransferase (Isomerizing) (rxn32371_c), EC 2.6.1.16
   D-fructose-6-phosphate + L-Glutamine <-> D-Glucosamine phosphate + L-Glutamate  (cytosol)
   Genes: red:roselon_00100 or cbs:COXBURSA331_A1985

5. GOGAT (rxn27889_c), EC 1.4.1.13
   NADP + 2 L-Glutamate <-> NADPH + 2-Oxoglutarate + L-Glutamine + H+  (cytosol)
   Genes: dun:FDZ78_13835

6. Glutamate Dehydrogenase 2 (rxn27887_c), EC 1.4.1.3, 1.4.1.4
   H2O + NADP + L-Glutamate <-> NADPH + NH3 + 2-Oxoglutarate + H+  (cytosol)
   Genes: dun:FDZ78_13835

7. L-Glutamate:NAD+ oxidoreductase (deaminating) (rxn19827_c), EC 1.4.1.2, 1.4.1.3, 1.4.1.4
   H2O + NAD + L-Glutamate <-> NADH + NH3 + 2-Oxoglutarate + H+  (cytosol)
   Genes: cbs:COXBURSA331_A1371

8. 2-Oxoglutaramate amidohydrolase (rxn31885_c), EC 3.5.1.-, 3.5.1.111, 3.5.1.3
   2-Oxoglutaramate + H2O <-> NH3 + 2-Oxoglutarate  (cytosol)
   Genes: hgn:E6W36_08880

9. AS (rxn38046_c), EC 6.3.5.4
   H2O + ATP + L-Aspartate + L-Glutamine -> L-Asparagine + PPi + AMP + L-Glutamate + 2 H+  (cytosol)
   Genes: cbs:COXBURSA331_A1119 or cbs:COXBURSA331_A1110

10. (S)-1-Pyrroline-5-Carboxylate:Nadp+ Oxidoreductase (rxn33563_c), EC 1.5.1.12
   1-Pyrroline-5-carboxylate + 2 H2O + NADP <-> NADPH + L-Glutamate + H+  (cytosol)
   Genes: cbs:COXBURSA331_A0744

11. 1-Pyrroline-5-Carboxylate Dehydrogenase (rxn32901_c), EC 1.5.1.12
   2 H2O + NAD + 1-Pyrroline-5-carboxylate <-> NADH + L-Glutamate + H+  (cytosol)
   Genes: cbs:COXBURSA331_A0744

12. Glutamate-Ammonia Ligase (rxn19836_c), EC 6.3.1.2
   ATP + NH3 + L-Glutamate -> ADP + Phosphate + L-Glutamine + H+  (cytosol)
   Genes: cbu:CBU_0503

13. GLUN (rxn30680_c), EC 3.5.1.2, 3.5.1.38, 6.3.5.4
   H2O + L-Glutamine -> NH3 + L-Glutamate  (cytosol)
   Genes: cbu:CBU_1281 or haxi:HAALTHF_04080n or vba:IMCC26134_13785 or cbs:COXBURSA331_A1431

14. Succinate-Semialdehyde Dehydrogenase (Nad(P)+) (rxn32195_c), EC 1.2.1.16, 1.2.1.79
   4-Oxobutanoate + H2O + NADP <-> Succinate + NADPH + 2 H+  (cytosol)
   Genes: cbu:CBU_1204

15. Succinate-semialdehyde dehydrogenase (rxn31894_c), EC 1.2.1.16, 1.2.1.24
   H2O + NAD + 4-Oxobutanoate <-> NADH + Succinate + 2 H+  (cytosol)
   Genes: cbu:CBU_1204

16. L-Alanine:NAD+ oxidoreductase (deaminating) (rxn00278_c), EC 1.4.1.1
   H2O + NAD + L-Alanine <-> NADH + NH3 + Pyruvate + H+  (cytosol)
   Genes: cbu:CBU_1116

Genes: cbu:CBU_0101, cbu:CBU_1204, red:roselon_00100, cbs:COXBURSA331_A1985, dun:FDZ78_13835, cbs:COXBURSA331_A1371, cbs:COXBURSA331_A1119, cbs:COXBURSA331_A1110, cbu:CBU_1281, haxi:HAALTHF_04080n, vba:IMCC26134_13785, cbs:COXBURSA331_A1431, cbs:COXBURSA331_A0744, hgn:E6W36_08880, cbu:CBU_1116, cbu:CBU_0503, cbs:COXBURSA331_A0630